GCA_025148125.1 (dienerlab/2026_strain_course): L-threonine degradation III (to methylglyoxal)
Organism: an organism or community that the file does not name
5 reactions and 6 genes.

1. L-Threonine:NAD+ oxidoreductase (rxn01068_c0), EC 1.1.1.103
   NAD + L-Threonine -> H+ + NADH + L-2-Amino-acetoacetate  (cytosol)
   Genes: CP102267_1_157 or CP102267_1_2191 or CP102267_1_3132

2. Tyramine:oxygen oxidoreductase(deaminating)(flavin-containing) (rxn01715_c0), EC 1.4.3.4
   H2O + O2 + Tyramine -> H2O2 + NH3 + 4-Hydroxyphenylacetaldehyde  (cytosol)
   Genes: CP102267_1_1235 or CP102267_1_1589 or CP102267_1_3371

3. Aminoacetone:oxygen oxidoreductase(deaminating)(flavin-containing) (rxn01833_c0), EC 1.4.3.4
   H2O + O2 + Aminoacetone -> H2O2 + NH3 + 2-Oxopropanal  (cytosol)
   Genes: CP102267_1_1235 or CP102267_1_1589 or CP102267_1_3371

4. Phenethylamine:oxygen oxidoreductase (deaminating) (rxn01903_c0), EC 1.4.3.4
   H2O + O2 + Phenethylamine -> H2O2 + NH3 + alpha-Tolualdehyde  (cytosol)
   Genes: CP102267_1_1235 or CP102267_1_1589 or CP102267_1_3371

5. 4-(2-Aminoethyl)-1,2-benzenediol:oxygen oxidoreductase(deaminating)(flavin-containing) (rxn02993_c0), EC 1.4.3.4
   H2O + O2 + Dopamine -> H2O2 + NH3 + Protocatechuatealdehyde  (cytosol)
   Genes: CP102267_1_1235 or CP102267_1_1589 or CP102267_1_3371

Genes: CP102267_1_157, CP102267_1_2191, CP102267_1_3132, CP102267_1_1235, CP102267_1_1589, CP102267_1_3371